Histidine metabolism in an organism or community that the file does not name
Subsystem of 397 (emmaatlls/git_repository_emma), a genome-scale metabolic model of an organism or community that the file does not name. It holds 17 reactions and 22 genes.
The model file names no subsystems; reactions are grouped by the subsystem or pathway that their identifiers have in BiGG, VMH, KEGG or MetaCyc, so a group may be only a fragment of its pathway.

1. Phosphoribosylpyrophosphate synthetase (PRPPS), EC 2.7.6.1
   ATP + Alpha-D-Ribose 5-phosphate ⇌ AMP + H+ + 5-Phospho-alpha-D-ribose 1-diphosphate  (cytosol)
   Genes: NHOLFE_01813

2. ATP phosphoribosyltransferase (ATPPRT), EC 2.4.2.17
   ATP + 5-Phospho-alpha-D-ribose 1-diphosphate → Diphosphate + 1-(5-Phosphoribosyl)-ATP  (cytosol)
   Genes: NHOLFE_00175 and NHOLFE_06040

3. Phosphoribosyl-ATP pyrophosphatase (PRATPP), EC 3.6.1.31
   H2O + 1-(5-Phosphoribosyl)-ATP → H+ + Diphosphate + 1-(5-Phosphoribosyl)-AMP  (cytosol)
   Genes: NHOLFE_00315 or NHOLFE_00824

4. Phosphoribosyl-AMP cyclohydrolase (PRAMPC), EC 3.5.4.19
   H2O + 1-(5-Phosphoribosyl)-AMP → 1-(5-Phosphoribosyl)-5-[(5-phosphoribosylamino)methylideneamino]imidazole-4-carboxamide  (cytosol)
   Genes: NHOLFE_00824

5. 1-(5-phosphoribosyl)-5-[(5-phosphoribosylamino)methylideneamino)imidazole-4-carboxamide isomerase (PRMICI), EC 5.3.1.16
   1-(5-Phosphoribosyl)-5-[(5-phosphoribosylamino)methylideneamino]imidazole-4-carboxamide ⇌ 5-[(5-phospho-1-deoxyribulos-1-ylamino)methylideneamino]-1-(5-phosphoribosyl)imidazole-4-carboxamide  (cytosol)

6. Imidazole-glycerol-3-phosphate synthase (IG3PS), EC 2.4.2.-, 4.1.3.-
   L-Glutamine + 5-[(5-phospho-1-deoxyribulos-1-ylamino)methylideneamino]-1-(5-phosphoribosyl)imidazole-4-carboxamide → 5-Amino-1-(5-Phospho-D-ribosyl)imidazole-4-carboxamide + D-erythro-1-(Imidazol-4-yl)glycerol 3-phosphate + L-Glutamate + H+  (cytosol)
   Genes: NHOLFE_00380 and NHOLFE_00383

7. Imidazoleglycerol-phosphate dehydratase (IGPDH), EC 4.2.1.19
   D-erythro-1-(Imidazol-4-yl)glycerol 3-phosphate → H2O + 3-(Imidazol-4-yl)-2-oxopropyl phosphate  (cytosol)
   Genes: NHOLFE_00384

8. Histidinol-phosphate transaminase (HSTPT), EC 2.6.1.9
   L-Glutamate + 3-(Imidazol-4-yl)-2-oxopropyl phosphate → 2-Oxoglutarate + L-Histidinol phosphate  (cytosol)
   Genes: NHOLFE_02924 or NHOLFE_06038

9. Histidinol-phosphatase (HISTP), EC 3.1.3.15
   H2O + L-Histidinol phosphate → L-Histidinol + Phosphate  (cytosol)
   Genes: NHOLFE_00747

10. Histidinol dehydrogenase, cytosol (HDH), EC 1.1.1.23
   H2O + L-Histidinol + 2 NAD+ → 3 H+ + L-Histidine + 2 NADH  (cytosol)
   Genes: NHOLFE_06039

11. Histidase r (HISDr), EC 4.3.1.3
   L-Histidine → Ammonium + Urocanate  (cytosol)
   Genes: NHOLFE_00265 or NHOLFE_00331 or NHOLFE_00332 or NHOLFE_02931

12. Urocanase (URCN), EC 4.2.1.49
   H2O + Urocanate → 4-Imidazolone-5-propanoate  (cytosol)
   Genes: NHOLFE_00337

13. Imidazolonepropionase (IZPN), EC 3.5.2.7
   4-Imidazolone-5-propanoate + H2O → N-Formimidoyl-L-glutamate  (cytosol)
   Genes: NHOLFE_00329 or NHOLFE_03191

14. N formimino L glutamate inimohydrolase (FORGLUIH2)
   N-Formimidoyl-L-glutamate + H2O + H+ → N-Formyl-L-glutamate + Ammonium  (cytosol)
   Genes: NHOLFE_00340

15. N-Formyl-L-glutamate amidohydrolase (NFORGLUAH), EC 3.5.1.68
   N-Formyl-L-glutamate + H2O → Formate + L-Glutamate + H+  (cytosol)
   Genes: NHOLFE_04830

16. N Formyl L glutamate amidohydrolase (NFORGLUAH2)
   N-Formyl-L-glutamate + H2O → Formate + L-Glutamate + H+  (cytosol)
   Genes: NHOLFE_00328

17. Histidinol dehydrogenase (HISTD), EC 1.1.1.23
   H2O + L-Histidinol + 2 NAD+ → 3 H+ + L-Histidine + 2 NADH  (cytosol)
   Genes: NHOLFE_06039